One subsystem of Shewanella_sp_S7_bc7_testmultiplegenomes (TheMEMOLab/SalmonMicrobialGenomeAtlas_SMGA), a genome-scale metabolic model of Shewanella sp. S7: 153 reactions and 27 genes (part 1 of 2).

- 1,2-Diacyl-sn-glycerol (didodecanoyl, n-C12:0) + ATP -> ADP + H+ + 1,2-didodecanoyl-sn-glycerol 3-phosphate in the cytosol. diacylglycerol kinase (n-C12:0), encoded by Shewanella_sp._S7_bc7__testmultiplegenomes.RAST.CDS.4491.
- CTP + H+ + 1,2-didodecanoyl-sn-glycerol 3-phosphate -> CDP-1,2-didodecanoylglycerol + Diphosphate in the cytosol. CDP-diacylglycerol synthetase (n-C12:0) (EC 2.7.7.41), encoded by Shewanella_sp._S7_bc7__testmultiplegenomes.RAST.CDS.4105.
- CDP-1,2-didodecanoylglycerol + Glycerol 3-phosphate -> CMP + H+ + Phosphatidylglycerophosphate (didodecanoyl, n-C12:0) in the cytosol. Phosphatidylglycerol synthase (n-C12:0) (EC 2.7.8.5), encoded by Shewanella_sp._S7_bc7__testmultiplegenomes.RAST.CDS.718.
- H2O + Phosphatidylglycerophosphate (didodecanoyl, n-C12:0) -> Phosphatidylglycerol (didodecanoyl, n-C12:0) + phosphate in the cytosol. phosphatidylglycerol phosphate phosphatase (n-C14:0) (EC 3.1.3.27), encoded by Shewanella_sp._S7_bc7__testmultiplegenomes.RAST.CDS.1286 or Shewanella_sp._S7_bc7__testmultiplegenomes.RAST.CDS.2152.
- CDP-1,2-didodecanoylglycerol + L-serine -> CMP + H+ + phosphatidylserine (didodecanoyl, n-C12:0) in the cytosol. Phosphatidylserine syntase (n-C12:0) (EC 2.7.8.8), encoded by Shewanella_sp._S7_bc7__testmultiplegenomes.RAST.CDS.389 or Shewanella_sp._S7_bc7__testmultiplegenomes.RAST.CDS.3736.
- H+ + phosphatidylserine (didodecanoyl, n-C12:0) -> CO2 + phosphatidylethanolamine (didodecanoyl, n-C12:0) in the cytosol. Phosphatidylserine decarboxylase (n-C12:0) (EC 4.1.1.65), encoded by Shewanella_sp._S7_bc7__testmultiplegenomes.RAST.CDS.1893.
- 1,2-Diacyl-sn-glycerol (ditetradecanoyl, n-C14:0) + ATP -> ADP + H+ + 1,2-ditetradecanoyl-sn-glycerol 3-phosphate in the cytosol. diacylglycerol kinase (n-C14:0), encoded by Shewanella_sp._S7_bc7__testmultiplegenomes.RAST.CDS.4491.
- CTP + H+ + 1,2-ditetradecanoyl-sn-glycerol 3-phosphate -> CDP-1,2-ditetradecanoylglycerol + Diphosphate in the cytosol. CDP-diacylglycerol synthetase (n-C14:0) (EC 2.7.7.41), encoded by Shewanella_sp._S7_bc7__testmultiplegenomes.RAST.CDS.4105.
- CDP-1,2-ditetradecanoylglycerol + Glycerol 3-phosphate -> CMP + H+ + Phosphatidylglycerophosphate (ditetradecanoyl, n-C14:0) in the cytosol. Phosphatidylglycerol synthase (n-C14:0), encoded by Shewanella_sp._S7_bc7__testmultiplegenomes.RAST.CDS.718.
- H2O + Phosphatidylglycerophosphate (ditetradecanoyl, n-C14:0) -> Phosphatidylglycerol (ditetradecanoyl, n-C14:0) + phosphate in the cytosol. phosphatidylglycerol phosphate phosphatase (n-C14:0), encoded by Shewanella_sp._S7_bc7__testmultiplegenomes.RAST.CDS.1286 or Shewanella_sp._S7_bc7__testmultiplegenomes.RAST.CDS.2152.
- CDP-1,2-ditetradecanoylglycerol + L-serine -> CMP + H+ + phosphatidylserine (ditetradecanoyl, n-C14:0) in the cytosol. Phosphatidylserine syntase (n-C14:0), encoded by Shewanella_sp._S7_bc7__testmultiplegenomes.RAST.CDS.3736 or Shewanella_sp._S7_bc7__testmultiplegenomes.RAST.CDS.389.
- H+ + phosphatidylserine (ditetradecanoyl, n-C14:0) -> CO2 + phosphatidylethanolamine (ditetradecanoyl, n-C14:0) in the cytosol. Phosphatidylserine decarboxylase (n-C14:0), encoded by Shewanella_sp._S7_bc7__testmultiplegenomes.RAST.CDS.1893.
- 1,2-Diacyl-sn-glycerol (ditetradec-7-enoyl, n-C14:1) + ATP -> ADP + H+ + 1,2-ditetradec-7-enoyl-sn-glycerol 3-phosphate in the cytosol. diacylglycerol kinase (n-C14:1), encoded by Shewanella_sp._S7_bc7__testmultiplegenomes.RAST.CDS.4491.
- CTP + H+ + 1,2-ditetradec-7-enoyl-sn-glycerol 3-phosphate -> CDP-1,2-ditetradec-7-enoylglycerol + Diphosphate in the cytosol. CDP-diacylglycerol synthetase (n-C14:1) (EC 2.7.7.41), encoded by Shewanella_sp._S7_bc7__testmultiplegenomes.RAST.CDS.4105.
- CDP-1,2-ditetradec-7-enoylglycerol + Glycerol 3-phosphate -> CMP + H+ + Phosphatidylglycerophosphate (ditetradec-7-enoyl, n-C14:1) in the cytosol. Phosphatidylglycerol synthase (n-C14:1), encoded by Shewanella_sp._S7_bc7__testmultiplegenomes.RAST.CDS.718.
- H2O + Phosphatidylglycerophosphate (ditetradec-7-enoyl, n-C14:1) -> Phosphatidylglycerol (ditetradec-7-enoyl, n-C14:1) + phosphate in the cytosol. phosphatidylglycerol phosphate phosphatase (n-C14:1), encoded by Shewanella_sp._S7_bc7__testmultiplegenomes.RAST.CDS.1286 or Shewanella_sp._S7_bc7__testmultiplegenomes.RAST.CDS.2152.
- CDP-1,2-ditetradec-7-enoylglycerol + L-serine -> CMP + H+ + phosphatidylserine (ditetradec-7-enoyl, n-C14:1) in the cytosol. Phosphatidylserine syntase (n-C14:1), encoded by Shewanella_sp._S7_bc7__testmultiplegenomes.RAST.CDS.3736 or Shewanella_sp._S7_bc7__testmultiplegenomes.RAST.CDS.389.
- H+ + phosphatidylserine (ditetradec-7-enoyl, n-C14:1) -> CO2 + phosphatidylethanolamine (ditetradec-7-enoyl, n-C14:1) in the cytosol. Phosphatidylserine decarboxylase (n-C14:1), encoded by Shewanella_sp._S7_bc7__testmultiplegenomes.RAST.CDS.1893.
- 1,2-Diacyl-sn-glycerol (dihexadecanoyl, n-C16:0) + ATP -> ADP + H+ + 1,2-dihexadecanoyl-sn-glycerol 3-phosphate in the cytosol. diacylglycerol kinase (n-C16:0) (EC 2.7.1.107), encoded by Shewanella_sp._S7_bc7__testmultiplegenomes.RAST.CDS.4491.
- CTP + H+ + 1,2-dihexadecanoyl-sn-glycerol 3-phosphate -> CDP-1,2-dihexadecanoylglycerol + Diphosphate in the cytosol. CDP-diacylglycerol synthetase (n-C16:0) (EC 2.7.7.41), encoded by Shewanella_sp._S7_bc7__testmultiplegenomes.RAST.CDS.4105.
- CDP-1,2-dihexadecanoylglycerol + Glycerol 3-phosphate -> CMP + H+ + Phosphatidylglycerophosphate (dihexadecanoyl, n-C16:0) in the cytosol. Phosphatidylglycerol synthase (n-C16:0) (EC 2.7.8.5), encoded by Shewanella_sp._S7_bc7__testmultiplegenomes.RAST.CDS.718.
- H2O + Phosphatidylglycerophosphate (dihexadecanoyl, n-C16:0) -> Phosphatidylglycerol (dihexadecanoyl, n-C16:0) + phosphate in the cytosol. phosphatidylglycerol phosphate phosphatase (n-C16:0) (EC 3.1.3.27), encoded by Shewanella_sp._S7_bc7__testmultiplegenomes.RAST.CDS.1286 or Shewanella_sp._S7_bc7__testmultiplegenomes.RAST.CDS.2152.
- CDP-1,2-dihexadecanoylglycerol + L-serine -> CMP + H+ + phosphatidylserine (dihexadecanoyl, n-C16:0) in the cytosol. Phosphatidylserine syntase (n-C16:0) (EC 2.7.8.8), encoded by Shewanella_sp._S7_bc7__testmultiplegenomes.RAST.CDS.389 or Shewanella_sp._S7_bc7__testmultiplegenomes.RAST.CDS.3736.
- H+ + phosphatidylserine (dihexadecanoyl, n-C16:0) -> CO2 + phosphatidylethanolamine (dihexadecanoyl, n-C16:0) in the cytosol. Phosphatidylserine decarboxylase (n-C16:0) (EC 4.1.1.65), encoded by Shewanella_sp._S7_bc7__testmultiplegenomes.RAST.CDS.1893.
- 1,2-Diacyl-sn-glycerol (dihexadec-9-enoyl, n-C16:1) + ATP -> ADP + H+ + 1,2-dihexadec-9-enoyl-sn-glycerol 3-phosphate in the cytosol. diacylglycerol kinase (n-C16:1), encoded by Shewanella_sp._S7_bc7__testmultiplegenomes.RAST.CDS.4491.
- CTP + H+ + 1,2-dihexadec-9-enoyl-sn-glycerol 3-phosphate -> CDP-1,2-dihexadec-9-enoylglycerol + Diphosphate in the cytosol. CDP-diacylglycerol synthetase (n-C16:1) (EC 2.7.7.41), encoded by Shewanella_sp._S7_bc7__testmultiplegenomes.RAST.CDS.4105.
- CDP-1,2-dihexadec-9-enoylglycerol + Glycerol 3-phosphate -> CMP + H+ + Phosphatidylglycerophosphate (dihexadec-9-enoyl, n-C16:1) in the cytosol. Phosphatidylglycerol synthase (n-C16:1) (EC 2.7.8.5), encoded by Shewanella_sp._S7_bc7__testmultiplegenomes.RAST.CDS.718.
- H2O + Phosphatidylglycerophosphate (dihexadec-9-enoyl, n-C16:1) -> Phosphatidylglycerol (dihexadec-9-enoyl, n-C16:1) + phosphate in the cytosol. phosphatidylglycerol phosphate phosphatase (n-C16:1) (EC 3.1.3.27), encoded by Shewanella_sp._S7_bc7__testmultiplegenomes.RAST.CDS.1286 or Shewanella_sp._S7_bc7__testmultiplegenomes.RAST.CDS.2152.
- CDP-1,2-dihexadec-9-enoylglycerol + L-serine -> CMP + H+ + phosphatidylserine (dihexadec-9-enoyl, n-C16:1) in the cytosol. Phosphatidylserine syntase (n-C16:1) (EC 2.7.8.8), encoded by Shewanella_sp._S7_bc7__testmultiplegenomes.RAST.CDS.389 or Shewanella_sp._S7_bc7__testmultiplegenomes.RAST.CDS.3736.
- H+ + phosphatidylserine (dihexadec-9-enoyl, n-C16:1) -> CO2 + phosphatidylethanolamine (dihexadec-9enoyl, n-C16:1) in the cytosol. Phosphatidylserine decarboxylase (n-C16:1) (EC 4.1.1.65), encoded by Shewanella_sp._S7_bc7__testmultiplegenomes.RAST.CDS.1893.
- 1,2-Diacyl-sn-glycerol (dioctadecanoyl, n-C18:0) + ATP -> ADP + H+ + 1,2-dioctadecanoyl-sn-glycerol 3-phosphate in the cytosol. diacylglycerol kinase (n-C18:0), encoded by Shewanella_sp._S7_bc7__testmultiplegenomes.RAST.CDS.4491.
- H+ + 1,2-dioctadecanoyl-sn-glycerol 3-phosphate + Phosphatidylglycerol (dioctadecanoyl, n-C18:0) -> cardiolipin (tetraoctadecanoyl, n-C18:0) + H2O in the cytosol. cardiolipin hydrolase periplasm n C18 0, no gene assigned.
- CTP + H+ + 1,2-dioctadecanoyl-sn-glycerol 3-phosphate -> CDP-1,2-dioctadecanoylglycerol + Diphosphate in the cytosol. CDP-diacylglycerol synthetase (n-C18:0) (EC 2.7.7.41), encoded by Shewanella_sp._S7_bc7__testmultiplegenomes.RAST.CDS.4105.
- CDP-1,2-dioctadecanoylglycerol + Glycerol 3-phosphate -> CMP + H+ + Phosphatidylglycerophosphate (dioctadecanoyl, n-C18:0) in the cytosol. Phosphatidylglycerol synthase (n-C18:0) (EC 2.7.8.5), encoded by Shewanella_sp._S7_bc7__testmultiplegenomes.RAST.CDS.718.
- H2O + Phosphatidylglycerophosphate (dioctadecanoyl, n-C18:0) -> Phosphatidylglycerol (dioctadecanoyl, n-C18:0) + phosphate in the cytosol. phosphatidylglycerol phosphate phosphatase (n-C18:0) (EC 3.1.3.27), encoded by Shewanella_sp._S7_bc7__testmultiplegenomes.RAST.CDS.1286 or Shewanella_sp._S7_bc7__testmultiplegenomes.RAST.CDS.2152.
- CDP-1,2-dioctadecanoylglycerol + L-serine -> CMP + H+ + phosphatidylserine (dioctadecanoyl, n-C18:0) in the cytosol. Phosphatidylserine syntase (n-C18:0) (EC 2.7.8.8), encoded by Shewanella_sp._S7_bc7__testmultiplegenomes.RAST.CDS.3736 or Shewanella_sp._S7_bc7__testmultiplegenomes.RAST.CDS.389.
- H+ + phosphatidylserine (dioctadecanoyl, n-C18:0) -> CO2 + phosphatidylethanolamine (dioctadecanoyl, n-C18:0) in the cytosol. Phosphatidylserine decarboxylase (n-C18:0) (EC 4.1.1.65), encoded by Shewanella_sp._S7_bc7__testmultiplegenomes.RAST.CDS.1893.
- H2O + 1,2-dioctadecanoyl-sn-glycerol 3-phosphate -> 2-octadecanoyl-sn-glycerol 3-phosphate + octadecanoate (n-C18:0) in the cytosol. Phospholipase A1 (phosphatidate, n-C18:0), encoded by Shewanella_sp._S7_bc7__testmultiplegenomes.RAST.CDS.1662.
- 2-octadecanoyl-sn-glycerol 3-phosphate + H2O -> Glycerol 3-phosphate + 2 H+ + octadecanoate (n-C18:0) in the cytosol. Lysophospholipase L2 (2-acylglycerophosphotidate, n-C18:0) (EC 3.1.1.5), encoded by Shewanella_sp._S7_bc7__testmultiplegenomes.RAST.CDS.2563.
- Dodecanoyl-ACP (n-C12:0ACP) + Glycerol 3-phosphate -> 1-acyl-sn-glycerol 3-phosphate(2-) + acyl carrier protein in the cytosol. glycerol-3-phosphate acyltransferase (C12:0) (EC 2.3.1.15), encoded by Shewanella_sp._S7_bc7__testmultiplegenomes.RAST.CDS.2365 or (Shewanella_sp._S7_bc7__testmultiplegenomes.RAST.CDS.4360 or Shewanella_sp._S7_bc7__testmultiplegenomes.RAST.CDS.2962 or Shewanella_sp._S7_bc7__testmultiplegenomes.RAST.CDS.2963).
- 1-acyl-sn-glycerol 3-phosphate(2-) + H2O -> laurate + Glycerol 3-phosphate + H+ in the cytosol. Lysophospholipase L1 (2-acylglycerophosphotidate, n-C12:0), encoded by Shewanella_sp._S7_bc7__testmultiplegenomes.RAST.CDS.2563.
- Glycerol 3-phosphate + Myristoyl-ACP (n-C14:0ACP) -> 1-tetradecanoyl-sn-glycerol 3-phosphate + acyl carrier protein in the cytosol. glycerol-3-phosphate acyltransferase (C14:0) (EC 2.3.1.15), encoded by Shewanella_sp._S7_bc7__testmultiplegenomes.RAST.CDS.2365.
- 1-tetradecanoyl-sn-glycerol 3-phosphate + Myristoyl-ACP (n-C14:0ACP) -> acyl carrier protein + 1,2-ditetradecanoyl-sn-glycerol 3-phosphate in the cytosol. 1-tetradecanoyl-sn-glycerol 3-phosphate O-acyltransferase (n-C14:0) (EC 2.3.1.51), encoded by Shewanella_sp._S7_bc7__testmultiplegenomes.RAST.CDS.1913.
- CoA + Palmitoyl-ACP (n-C16:0ACP) <-> acyl carrier protein + Palmitoyl-CoA (n-C16:0CoA) in the cytosol. hexadecanoyl-ACP[acyl-carrier-protein] transferase, encoded by Shewanella_sp._S7_bc7__testmultiplegenomes.RAST.CDS.4358.
- CoA + Octadecanoyl-ACP (n-C18:0ACP) <-> acyl carrier protein + Stearoyl-CoA (n-C18:0CoA) in the cytosol. stearyl-ACP[acyl-carrier-protein] transferase, encoded by Shewanella_sp._S7_bc7__testmultiplegenomes.RAST.CDS.4358.
- CoA + Myristoyl-ACP (n-C14:0ACP) <-> acyl carrier protein + Tetradecanoyl-CoA (n-C14:0CoA) in the cytosol. tetradecanoyl-ACP[acyl-carrier-protein] transferase, encoded by Shewanella_sp._S7_bc7__testmultiplegenomes.RAST.CDS.4358.
- 1-octadecanoyl-sn-glycerol 3-phosphate + Stearoyl-CoA (n-C18:0CoA) -> CoA + 1,2-dioctadecanoyl-sn-glycerol 3-phosphate in the cytosol. stearoyl-1-acylglycerol-3-phosphate O-acyltransferase, no gene assigned.
- 1-tetradecanoyl-sn-glycerol 3-phosphate + H2O -> Glycerol 3-phosphate + H+ + tetradecanoate (n-C14:0) in the cytosol. Lysophospholipase L1 (2-acylglycerophosphotidate, n-C14:0), encoded by Shewanella_sp._S7_bc7__testmultiplegenomes.RAST.CDS.2563.
- Glycerol 3-phosphate + cis-tetradec-7-enoyl-[acyl-carrier protein] (n-C14:1) -> 1-tetradec-7-enoyl-sn-glycerol 3-phosphate + acyl carrier protein in the cytosol. glycerol-3-phosphate acyltransferase (C14:1) (EC 2.3.1.15), encoded by Shewanella_sp._S7_bc7__testmultiplegenomes.RAST.CDS.2365 or (Shewanella_sp._S7_bc7__testmultiplegenomes.RAST.CDS.4360 or Shewanella_sp._S7_bc7__testmultiplegenomes.RAST.CDS.2962 or Shewanella_sp._S7_bc7__testmultiplegenomes.RAST.CDS.2963).
- 1-tetradec-7-enoyl-sn-glycerol 3-phosphate + H2O -> Glycerol 3-phosphate + H+ + tetradecenoate (n-C14:1) in the cytosol. Lysophospholipase L1 (2-acylglycerophosphotidate, n-C14:1), encoded by Shewanella_sp._S7_bc7__testmultiplegenomes.RAST.CDS.2563.
- Glycerol 3-phosphate + Palmitoyl-ACP (n-C16:0ACP) -> 1-hexadecanoyl-sn-glycerol 3-phosphate + acyl carrier protein in the cytosol. glycerol-3-phosphate acyltransferase (C16:0) (EC 2.3.1.15), encoded by Shewanella_sp._S7_bc7__testmultiplegenomes.RAST.CDS.2365 or (Shewanella_sp._S7_bc7__testmultiplegenomes.RAST.CDS.2962 or Shewanella_sp._S7_bc7__testmultiplegenomes.RAST.CDS.2963 or Shewanella_sp._S7_bc7__testmultiplegenomes.RAST.CDS.4360).
- 1-hexadecanoyl-sn-glycerol 3-phosphate + H2O -> Glycerol 3-phosphate + H+ + Hexadecanoate (n-C16:0) in the cytosol. Lysophospholipase L1 (2-acylglycerophosphotidate, n-C16:0), encoded by Shewanella_sp._S7_bc7__testmultiplegenomes.RAST.CDS.2563.
- Glycerol 3-phosphate + cis-hexadec-9-enoyl-[acyl-carrier protein] (n-C16:1) -> 1-hexadec-9-enoyl-sn-glycerol 3-phosphate + acyl carrier protein in the cytosol. glycerol-3-phosphate acyltransferase (C16:1) (EC 2.3.1.15), encoded by Shewanella_sp._S7_bc7__testmultiplegenomes.RAST.CDS.2365.
- 1-hexadec-9-enoyl-sn-glycerol 3-phosphate + H2O -> Glycerol 3-phosphate + H+ + Hexadecenoate (n-C16:1) in the cytosol. Lysophospholipase L1 (2-acylglycerophosphotidate, n-C16:1), encoded by Shewanella_sp._S7_bc7__testmultiplegenomes.RAST.CDS.2563.
- Glycerol 3-phosphate + Octadecanoyl-ACP (n-C18:0ACP) -> 1-octadecanoyl-sn-glycerol 3-phosphate + acyl carrier protein in the cytosol. glycerol-3-phosphate acyltransferase (C18:0) (EC 2.3.1.15), encoded by Shewanella_sp._S7_bc7__testmultiplegenomes.RAST.CDS.2365.
- 1-octadecanoyl-sn-glycerol 3-phosphate + H2O -> Glycerol 3-phosphate + H+ + octadecanoate (n-C18:0) in the cytosol. Lysophospholipase L1 (2-acylglycerophosphotidate, n-C18:0), encoded by Shewanella_sp._S7_bc7__testmultiplegenomes.RAST.CDS.2563.
- Glycerol 3-phosphate + cis-octadec-11-enoyl-[acyl-carrier protein] (n-C18:1) -> 1-octadec-11-enoyl-sn-glycerol 3-phosphate + acyl carrier protein in the cytosol. glycerol-3-phosphate acyltransferase (C18:1) (EC 2.3.1.15), encoded by Shewanella_sp._S7_bc7__testmultiplegenomes.RAST.CDS.2365.
- 1-octadec-11-enoyl-sn-glycerol 3-phosphate + cis-octadec-11-enoyl-[acyl-carrier protein] (n-C18:1) -> acyl carrier protein + 1,2-dioctadec-11-enoyl-sn-glycerol 3-phosphate in the cytosol. 1-octadec-7-enoyl-sn-glycerol 3-phosphate O-acyltransferase (n-C18:1) (EC 2.3.1.51), encoded by Shewanella_sp._S7_bc7__testmultiplegenomes.RAST.CDS.1913.
- CTP + H+ + 1,2-dioctadec-11-enoyl-sn-glycerol 3-phosphate -> CDP-1,2-dioctadec-11-enoylglycerol + Diphosphate in the cytosol. CDP-diacylglycerol synthetase (n-C18:1) (EC 2.7.7.41), encoded by Shewanella_sp._S7_bc7__testmultiplegenomes.RAST.CDS.4105.
- CDP-1,2-dioctadec-11-enoylglycerol + Glycerol 3-phosphate -> CMP + H+ + Phosphatidylglycerophosphate (dioctadec-11-enoyl, n-C18:1) in the cytosol. Phosphatidylglycerol synthase (n-C18:1) (EC 2.7.8.5), encoded by Shewanella_sp._S7_bc7__testmultiplegenomes.RAST.CDS.718.
- H2O + Phosphatidylglycerophosphate (dioctadec-11-enoyl, n-C18:1) -> Phosphatidylglycerol (dioctadec-11-enoyl, n-C18:1) + phosphate in the cytosol. phosphatidylglycerol phosphate phosphatase (n-C18:1) (EC 3.1.3.27), encoded by Shewanella_sp._S7_bc7__testmultiplegenomes.RAST.CDS.1286 or Shewanella_sp._S7_bc7__testmultiplegenomes.RAST.CDS.2152.
- CDP-1,2-dioctadec-11-enoylglycerol + L-serine -> CMP + H+ + phosphatidylserine (dioctadec-11-enoyl, n-C18:1) in the cytosol. Phosphatidylserine syntase (n-C18:1) (EC 2.7.8.8), encoded by Shewanella_sp._S7_bc7__testmultiplegenomes.RAST.CDS.389 or Shewanella_sp._S7_bc7__testmultiplegenomes.RAST.CDS.3736.
- H+ + phosphatidylserine (dioctadec-11-enoyl, n-C18:1) -> CO2 + phosphatidylethanolamine (dioctadec-11-enoyl, n-C18:1) in the cytosol. Phosphatidylserine decarboxylase (n-C18:1) (EC 4.1.1.65), encoded by Shewanella_sp._S7_bc7__testmultiplegenomes.RAST.CDS.1893.
- 1-octadec-11-enoyl-sn-glycerol 3-phosphate + H2O -> Glycerol 3-phosphate + H+ + octadecenoate (n-C18:1) in the cytosol. Lysophospholipase L1 (2-acylglycerophosphotidate, n-C18:1), encoded by Shewanella_sp._S7_bc7__testmultiplegenomes.RAST.CDS.2563.
- fa4coa,Anteiso-C15:0 CoA Anteisopentadecanoyl-CoA + Glycerol 3-phosphate + H+ -> 1-anteisopentadecanoyl-sn-glycerol 3-phosphate (12-methyl-tetradecanoyl, anteiso-C15) + CoA in the cytosol. anteisopentadecanoyl-glycerol-3-phosphate O-acyltransferase, encoded by Shewanella_sp._S7_bc7__testmultiplegenomes.RAST.CDS.2365.
- fa12coa,Anteiso-C17:0 CoA Anteisoheptadecanoyl-CoA + Glycerol 3-phosphate -> 1-anteisoheptadecanoyl-sn-glycerol 3-phosphate (14-methyl-hexadecanoyl, anteiso-C17) + CoA in the cytosol. anteisoheptadecanoyl-glycerol-3-phosphate O-acyltransferase, encoded by Shewanella_sp._S7_bc7__testmultiplegenomes.RAST.CDS.2365.
- Glycerol 3-phosphate + H+ + fa1coa,Iso-C14:0 CoA Isotetradecanoyl-CoA -> 1-isotetradecanoyl-sn-glycerol 3-phosphate (12-methyl-tridecanoyl, iso-C14) + CoA in the cytosol. isotetradecanoyl-glycerol-3-phosphate O-acyltransferase, encoded by Shewanella_sp._S7_bc7__testmultiplegenomes.RAST.CDS.2365.
- Glycerol 3-phosphate + H+ + fa3coa,Iso-C15:0 CoA Isopentadecanoyl-CoA -> 1-isopentadecanoyl-sn-glycerol 3-phosphate (13-methyl-tetradecanoyl, iso-C15) + CoA in the cytosol. isopentadecanoyl-glycerol-3-phosphate O-acyltransferase, encoded by Shewanella_sp._S7_bc7__testmultiplegenomes.RAST.CDS.2365.
- Glycerol 3-phosphate + H+ + fa6coa,Iso-C16:0 CoA Isohexadecanoyl-CoA -> 1-isohexadecanoyl-sn-glycerol 3-phosphate (14-methyl-pentadecanoyl, iso-C16) + CoA in the cytosol. isohexadecanoyl-glycerol-3-phosphate O-acyltransferase, encoded by Shewanella_sp._S7_bc7__testmultiplegenomes.RAST.CDS.2365.
- Glycerol 3-phosphate + fa11coa, Iso-C17:0 CoA Isoheptadecanoyl-CoA -> 1-isoheptadecanoyl-sn-glycerol 3-phosphate (15-methyl-hexadecanoyl, iso-C17) + CoA in the cytosol. isoheptadecanoyl-glycerol-3-phosphate O-acyltransferase, encoded by Shewanella_sp._S7_bc7__testmultiplegenomes.RAST.CDS.2365.
- Glycerol 3-phosphate + NAD+ <-> Dihydroxyacetone phosphate + H+ + NADH in the cytosol. Glycerol-3-Phosphate Dehydrogenase (NAD) (EC 1.1.1.8, 1.1.1.94), encoded by Shewanella_sp._S7_bc7__testmultiplegenomes.RAST.CDS.2645.
- Dihydroxyacetone phosphate + H2O -> glycerone + phosphate in the cytosol. Alkaline Phosphatase (EC 3.1.3, 3.1.3.1, 3.1.3.2), encoded by Shewanella_sp._S7_bc7__testmultiplegenomes.RAST.CDS.3396 or Shewanella_sp._S7_bc7__testmultiplegenomes.RAST.CDS.455.
- Glycerol 3-phosphate + NADP+ -> Dihydroxyacetone phosphate + H+ + NADPH in the cytosol. glycerol-3-phosphate dehydrogenase (NADP) (EC 1.1.1.94), encoded by Shewanella_sp._S7_bc7__testmultiplegenomes.RAST.CDS.2645.
- Glycerol 3-phosphate + Ubiquinone-8 -> Dihydroxyacetone phosphate + Ubiquinol-8 in the cytosol. glycerol-3-phosphate dehydrogenase (ubiquinone-8), encoded by Shewanella_sp._S7_bc7__testmultiplegenomes.RAST.CDS.3567.
- Glycerol 3-phosphate + Menaquinone 8 -> Dihydroxyacetone phosphate + Menaquinol 8 in the cytosol. glycerol-3-phosphate dehydrogenase (menaquinone-8), encoded by Shewanella_sp._S7_bc7__testmultiplegenomes.RAST.CDS.3567.
- 2-Demethylmenaquinone 8 + Glycerol 3-phosphate -> 2-Demethylmenaquinol 8 + Dihydroxyacetone phosphate in the cytosol. glycerol-3-phosphate dehydrogenase (demethylmenaquinone-8) (EC 1.1.99.5), encoded by Shewanella_sp._S7_bc7__testmultiplegenomes.RAST.CDS.3567.
- FAD + Glycerol 3-phosphate -> Dihydroxyacetone phosphate + FADH2 in the cytosol. glycerol 3 phosphate dehydrogenase FAD irreversible, encoded by Shewanella_sp._S7_bc7__testmultiplegenomes.RAST.CDS.3567.
- CDP-1,2-dianteisopentadecanoylglycerol (12-methyl-tetradecanoyl, anteiso-C15) + Glycerol 3-phosphate -> CMP + H+ + Phosphatidylglycerophosphate (12-methyl-tetradecanoyl, anteiso-C15) in the cytosol. anteisopentadecanoyl-CDPdiacylglycerolsn-glycerol-3-phosphate 3-phosphatidyltransferase, encoded by Shewanella_sp._S7_bc7__testmultiplegenomes.RAST.CDS.718.
- H2O + Phosphatidylglycerophosphate (12-methyl-tetradecanoyl, anteiso-C15) -> Phosphatidylglycerol (12-methyl-tetradecanoyl, anteiso-C15) + phosphate in the cytosol. anteisopentadecanoyl-Phosphatidylglycerophosphate phosphohydrolase, encoded by Shewanella_sp._S7_bc7__testmultiplegenomes.RAST.CDS.1286 or Shewanella_sp._S7_bc7__testmultiplegenomes.RAST.CDS.2152.

Subsystem: Glycerophospholipid metabolism